Core_model_1_0_0_alpha (Subasree514/Flux_Simulations): tetrahydrofolate biosynthesis I
Organism: an organism or community that the file does not name
3 reactions.

- H+ + Dihydrofolate + NADPH → Tetrahydrofolate + NADP in the mitochondrion. DIHYDROFOLATEREDUCT-RXN:Dihydrofolate reductase (EC 1.5.1.3), no gene assigned.
- 5-PHOSPHO-RIBOSYL-GLYCINEAMIDE + 10-FORMYL-THF → Tetrahydrofolate + 5-P-RIBOSYL-N-FORMYLGLYCINEAMIDE + H+ in the plastid. GART-RXN:Phosphoribosylglycinamide formyltransferase (EC 2.1.2.2), no gene assigned.
- 5-10-METHENYL-THF + H2O → H+ + 10-FORMYL-THF in the cytoplasm. METHENYLTHFCYCLOHYDRO-RXN:Methenyltetrahydrofolate cyclohydrolase (EC 3.5.4.9), no gene assigned.